Pathway: Phenylalanine metabolism - Rickettsia bellii OSU 85-389
KEGG pathway rbo00360
Organism: Rickettsia bellii OSU 85-389 (Prokaryotes > Bacteria > Alphaproteobacteria > Rickettsia)
The steps and any description are KEGG's general ones. This genome's genes are matched to them by orthology.
Class: Metabolism > Amino acid metabolism

Reactions
Phenylpyruvate <=> L-Phenylalanine. L-Phenylalanine + 2-Oxoglutarate <=> Phenylpyruvate + L-Glutamate (R00694, EC 2.6.1.1). Catalysed by aspartate aminotransferase: A1I_00880.
L-Phenylalanine => L-Tyrosine. Tetrahydrobiopterin + L-Phenylalanine + Oxygen <=> Dihydrobiopterin + L-Tyrosine + H2O (R01795, EC 1.14.16.1). Catalysed by phenylalanine-4-hydroxylase: phhA (A1I_07840).

Compounds on the reference map, across all species
Pyruvate; Acetyl-CoA; Succinate; L-Phenylalanine; L-Tyrosine; Malonyl-CoA; Acetaldehyde; Succinyl-CoA; Fumarate; 4-Hydroxybenzoate; Phenylpyruvate; Benzoate; p-Coumaroyl-CoA; Caffeoyl-CoA; Feruloyl-CoA; trans-Cinnamate; Benzoyl-CoA; Phenylacetyl-CoA; 2-Hydroxy-2,4-pentadienoate; Phenylacetaldehyde; 2-Methylpropanoyl-CoA; 4-Hydroxyphenylacetate; 4-Hydroxy-3-methoxy-benzaldehyde; Salicylate; 4-Coumarate; 3-(2-Hydroxyphenyl)propanoate; Ephedrine; Hippurate; trans-2-Hydroxycinnamate; alpha-Oxo-benzeneacetic acid; 3-Oxoadipyl-CoA; D-Phenylalanine; 2-Phenylacetamide; 2-Hydroxy-3-phenylpropenoate; (+)-(1S,2S)-Pseudoephedrine; N-Acetyl-L-phenylalanine; 4-Hydroxy-2-oxopentanoate; 3-(2,3-Dihydroxyphenyl)propanoate; Phenylacetylglutamine; (R)-2-Methylimino-1-phenylpropan-1-ol; 2-Hydroxy-6-oxonona-2,4-diene-1,9-dioate; Phenethylamine; 3-Hydroxyphenylacetate; Phenylacetylglycine; Phenyllactate; N-Acetyl-D-phenylalanine; Phenylpropanoate; 2-Hydroxyphenylacetate; Phenylethyl alcohol; 2,6-Dihydroxyphenylacetate; Capsaicin; Phenylacetic acid; 4-Hydroxy-3-methoxyphenyl-beta-hydroxypropanoyl-CoA; D-Cathine; Cathinone; 3-(3-Hydroxyphenyl)propanoic acid; cis-3-(Carboxy-ethyl)-3,5-cyclo-hexadiene-1,2-diol; trans-3-Hydroxycinnamate; cis-3-(3-Carboxyethenyl)-3,5-cyclohexadiene-1,2-diol; trans-2,3-Dihydroxycinnamate; 2-Hydroxy-6-ketononatrienedioate; 5-Carboxy-2-pentenoyl-CoA; (3S)-3-Hydroxyadipyl-CoA; Phenylglyoxylyl-CoA; Vanillylamine; (-)-Norephedrine; Pyruvophenone; 8-Methyl-6-nonenoic acid; 3-Oxo-5,6-dehydrosuberyl-CoA; 3-Oxo-5,6-dehydrosuberyl-CoA semialdehyde; 2-Oxepin-2(3H)-ylideneacetyl-CoA; 2-(1,2-Epoxy-1,2-dihydrophenyl)acetyl-CoA
